One subsystem of Pseudomonas aeruginosa PAO1 (ModelSEED/ProjectNotebooks), a genome-scale metabolic model of Pseudomonas aeruginosa PAO1: 6 reactions and 7 genes.
The model file names no subsystems; reactions are grouped by the subsystem or pathway that their identifiers have in BiGG, VMH, KEGG or MetaCyc, so a group may be only a fragment of its pathway.

reaction | equation | compartment | EC | gene rule | PMID
1D-myo-Inositol 3-phosphate phosphahydrolase | Inositol 3-phosphate + H2O → H+ + L-Inositol + Phosphate | cytosol | 3.1.3.25 | peg_3817 | -
dTTP:alpha-D-glucose-1-phosphate thymidylyltransferase | Glucose-1-phosphate + TTP ⇌ dTDPglucose + PPi | cytosol | 2.7.7.24 | peg_5160 | -
dTDPglucose 4,6-hydro-lyase | dTDPglucose → dTDP-4-oxo-6-deoxy-D-glucose + H2O | cytosol | 4.2.1.46 | peg_5158 | -
dTDP-4-dehydro-6-deoxy-D-glucose 3,5-epimerase | dTDP-4-oxo-6-deoxy-D-glucose ⇌ dTDP-4-oxo-L-rhamnose | cytosol | 5.1.3.13 | peg_5161 | -
dTDP-6-deoxy-L-mannose:NADP+ 4-oxidoreductase | dTDP-rhamnose + NADP ⇌ dTDP-4-oxo-L-rhamnose + H+ + NADPH | cytosol | 1.1.1.133 | peg_5159 or peg_4068 | -
ATP:D-glucose 6-phosphotransferase | ATP + D-Glucose ⇌ ADP + D-glucose-6-phosphate | cytosol | 2.7.1.1, 2.7.1.2 | peg_3193 | -

Subsystem: Streptomycin biosynthesis